One subsystem of 376_genome (pavan-kumar-s/community_modelling), a genome-scale metabolic model of an organism or community that the file does not name: 20 reactions and 14 genes.

- NAD + L-Malate ⇌ H+ + NADH + Oxaloacetate in the cytosol. (S)-malate:NAD+ oxidoreductase (EC 1.1.1.37), encoded by NODE_10_160814_161731.
- Pyruvate + ATP + H2CO3 → H+ + ADP + Phosphate + Oxaloacetate in the cytosol. Pyruvate:carbon-dioxide ligase (ADP-forming) (EC 6.4.1.1), no gene assigned.
- 2-Phospho-D-glycerate ⇌ H2O + Phosphoenolpyruvate in the cytosol. 2-phospho-D-glycerate hydro-lyase (phosphoenolpyruvate-forming) (EC 4.2.1.11), encoded by NODE_2_508370_509623.
- H2O + D-fructose-1,6-bisphosphate → Phosphate + D-fructose-6-phosphate in the cytosol. D-Fructose-1,6-bisphosphate 1-phosphohydrolase (EC 3.1.3.11), encoded by NODE_4_410805_408901.
- D-glucose-6-phosphate ⇌ D-fructose-6-phosphate in the cytosol. D-glucose-6-phosphate aldose-ketose-isomerase (EC 5.3.1.9), encoded by NODE_1_1776689_1775346.
- beta-D-Glucose 6-phosphate ⇌ D-fructose-6-phosphate in the cytosol. beta-D-Glucose 6-phosphate ketol-isomerase (EC 5.3.1.9), encoded by NODE_1_1776689_1775346.
- D-fructose-1,6-bisphosphate ⇌ Glycerone-phosphate + Glyceraldehyde3-phosphate in the cytosol. D-fructose-1,6-bisphosphate D-glyceraldehyde-3-phosphate-lyase (glycerone-phosphate-forming) (EC 4.1.2.13, 4.1.2.7), encoded by NODE_1_1561828_1560779 or NODE_10_24562_25611 or NODE_5_316908_317957.
- Glyceraldehyde3-phosphate ⇌ Glycerone-phosphate in the cytosol. D-glyceraldehyde-3-phosphate aldose-ketose-isomerase (EC 5.3.1.1), encoded by NODE_10_148246_147497.
- Sedoheptulose 1,7-bisphosphate ⇌ Glycerone-phosphate + D-Erythrose4-phosphate in the cytosol. Sedoheptulose 1,7-bisphosphate D-glyceraldehyde-3-phosphate-lyase (EC 4.1.2.13, 4.1.2.7), encoded by NODE_1_1561828_1560779 or NODE_10_24562_25611 or NODE_5_316908_317957.
- D-fructose-1-phosphate ⇌ Glycerone-phosphate + D-Glyceraldehyde in the cytosol. D-Fructose 1-phosphate D-glyceraldehyde-3-phosphate-lyase (EC 4.1.2.13, 4.1.2.7), encoded by NODE_1_1561828_1560779 or NODE_10_24562_25611 or NODE_5_316908_317957.
- 1,6-di-O-phosphonato-beta-D-fructofuranose ⇌ Glycerone-phosphate + Glyceraldehyde3-phosphate in the cytosol. beta-D-fructose-1,6-bisphosphate D-glyceraldehyde-3-phosphate-lyase (glycerone-phosphate-forming) (EC 4.1.2.13, 4.1.2.7), encoded by NODE_1_1561828_1560779 or NODE_10_24562_25611 or NODE_5_316908_317957.
- Phosphate + NAD + Glyceraldehyde3-phosphate ⇌ H+ + NADH + 1,3-Bisphospho-D-glycerate in the cytosol. D-Glyceraldehyde-3-phosphate:NAD+ oxidoreductase(phosphorylating) (EC 1.2.1.12), encoded by NODE_2_861156_862145.
- ATP + 3-Phosphoglycerate ⇌ ADP + 1,3-Bisphospho-D-glycerate in the cytosol. ATP:3-phospho-D-glycerate 1-phosphotransferase (EC 2.7.2.3), encoded by NODE_5_269182_267926.
- H2O + DPG → 2 H+ + Phosphate + 3-Phosphoglycerate in the cytosol. 2,3-bisphospho-D-glycerate 2-phosphohydrolase (EC 5.4.2.11, 3.1.3.13), encoded by NODE_1_1560762_1560019 or NODE_10_25627_26361 or NODE_5_316134_316877.
- 2-Phospho-D-glycerate ⇌ 3-Phosphoglycerate in the cytosol. 2-Phospho-D-glycerate 2,3-phosphomutase (EC 5.4.2.12), encoded by NODE_1_924243_925754 or NODE_1_1560762_1560019 or NODE_10_25627_26361 or NODE_5_316134_316877.
- D-glucose-6-phosphate ⇌ beta-D-Glucose 6-phosphate in the cytosol. alpha-D-Glucose 6-phosphate ketol-isomerase (EC 5.3.1.9), encoded by NODE_1_1776689_1775346.
- 3-Phospho-D-erythronate ⇌ H2O + Phosphoenol-4-deoxy-3-tetrulosonate in the cytosol. 3-Phospho-D-erythronate hydro-lyase (EC 4.2.1.11), encoded by NODE_2_508370_509623.
- 6-O-phosphonato-alpha-D-glucopyranose ⇌ 6-O-phosphonato-beta-D-fructofuranose in the cytosol. alpha-D-Glucose 6-phosphate ketol-isomerase (EC 5.3.1.9), encoded by NODE_1_1776689_1775346.
- H2O + 1,6-di-O-phosphonato-beta-D-fructofuranose → Phosphate + 6-O-phosphonato-beta-D-fructofuranose in the cytosol. beta-D-Fructose 1,6-bisphosphate 1-phosphohydrolase (EC 3.1.3.11), encoded by NODE_4_410805_408901.
- H2O + 1,6-di-O-phosphonato-beta-D-fructofuranose → Phosphate + D-fructose-6-phosphate in the cytosol. Fructose-bisphosphatase (EC 3.1.3.11), encoded by NODE_4_410805_408901.

Subsystem: gluconeogenesis III